Reactions with no subsystem in Escherichia coli KTE134
Subsystem of AGORA2 Escherichia coli KTE134, a genome-scale metabolic model of Escherichia coli KTE134, version 2.01. It holds 41 reactions and 20 genes.

reaction | equation | compartment | EC | gene rule | PMID
ATP synthase (four protons for one ATP), periplasmatic | ADP [cytosol] + 4 H+ [periplasm] + phosphate [cytosol] => ATP [cytosol] + H2O [cytosol] + 3 H+ [cytosol] | several | - | - | -
cytochrome oxidase bd (ubiquinol-8: 2 protons), periplasmatic | 2 H+ [cytosol] + 0.5 O2 [cytosol] + Ubiquinol-8 [cytosol] => H2O [cytosol] + 2 H+ [periplasm] + Ubiquinone-8 [cytosol] | several | - | - | -
formate dehydrogenase (quinone-8: 2 protons), periplasmatic | Formate [cytosol] + 3 H+ [cytosol] + Ubiquinone-8 [cytosol] => CO2 [cytosol] + 2 H+ [periplasm] + Ubiquinol-8 [cytosol] | several | - | - | -
FMNH2-dependent monooxygenase | Reduced FMN + Isethionic acid + O2 => FMN + glycolaldehyde + H2O + H+ + Sulfite | cytosol | 1.14.14.5 | WP_000055959.1 or A1YK_RS07225 | -
FMNH2-dependent monooxygenase (methanesulfonate) | Reduced FMN + methanesulfonate + O2 => formaldehyde + FMN + H2O + H+ + Sulfite | cytosol | 1.14.14.34, 1.14.14.5, 1.14.14. | WP_000055959.1 or A1YK_RS07225 | -
FMNH2-dependent monooxygenase (ethanesulfonate) | ethanesulfonate + Reduced FMN + O2 => Acetaldehyde + FMN + H2O + H+ + Sulfite | cytosol | - | WP_000055959.1 or A1YK_RS07225 | -
FMNH2-dependent monooxygenase (butanesulfonate) | butanesulfonate + Reduced FMN + O2 => Butanal + FMN + H2O + H+ + Sulfite | cytosol | 1.14.14.5 | WP_000055959.1 or A1YK_RS07225 | -
FMN-dependent monooxygenase (hexanesulfonate) | Reduced FMN + hexanesulfonate + O2 => FMN + H2O + H+ + hexanal + Sulfite | cytosol | - | A1YK_RS07225 or WP_000055959.1 | -
FMNH2-dependent monooxygenase (sulfoacetate) | Reduced FMN + O2 + sulfoacetate => FMN + glyoxylate + H2O + H+ + Sulfite | cytosol | - | WP_000055959.1 or A1YK_RS07225 | -
Fe2 NAD oxidoreductase | 2 Fe2+ + H+ + NAD+ <=> 2 Fe3+ + NADH | cytosol | - | A1YK_RS07880 | -
bio1 | 0.0030965 10-Formyltetrahydrofolate + 0.0030965 2-Demethylmenaquinone 8 + 0.0030965 5-Methyltetrahydrofolate + 0.0030965 acyl carrier protein + 0.025011 Peptidoglycan polymer (n subunits) + 0.0030965 Adenosylcobalamin + 0.42793 L-alanine + 0.0030965 S-Adenosyl-L-methionine + 0.2467 L-arginine + 0.20083 L-asparagine + 0.20083 L-aspartate + 40.1102 ATP + 0.0030965 calcium(2+) + 0.0030965 Chloride + 0.010648 cardiolipin (tetraoctadecanoyl, n-C18:0) + 0.010648 cardiolipin (14-methyl-hexadecanoyl, anteiso-C17) + 0.010648 cardiolipin (15-methyl-hexadecanoyl, iso-C17) + 0.0030965 CoA + 0.0030965 Co2+ + 0.025011 core oligosaccharide lipid A + 0.084104 CTP + 0.0030965 Cu2+ + 0.076147 L-cysteine + 0.0157 dATP + 0.016341 dCTP + 0.016341 dGTP + DNA replication + 0.02504 dTDP-L-rhamnose + 0.0157 dTTP + 0.0030965 FAD + 0.0030965 Fe2+ + 0.0030965 Fe3+ + 0.21909 L-glutamine + 0.21909 L-glutamate + 0.50987 Glycine + 0.0030965 Reduced glutathione + 0.13541 GTP + 35.5403 H2O + 0.079264 L-histidine + 0.2418 L-isoleucine + 0.0030965 potassium + 0.02504 KDO(2)-lipid IV(A) with laurate + 0.37539 L-leucine + 0.28544 L-lysine + 0.1278 L-methionine + 0.0030965 magnesium + 0.0030965 Mn2+ + 0.0030965 Menaquinone 8 + 0.0030965 NAD+ + 0.0030965 NADP+ + 0.010648 phosphatidylethanolamine (dioctadecanoyl, n-C18:0) + 0.010648 Phosphatidylethanolamine (14-methyl-hexadecanoyl, anteiso-C17) + 0.010648 Phosphatidylethanolamine (15-methyl-hexadecanoyl, iso-C17) + 0.010648 Phosphatidylglycerol (dioctadecanoyl, n-C18:0) + 0.010648 Phosphatidylglycerol (14-methyl-hexadecanoyl, anteiso-C17) + 0.010648 Phosphatidylglycerol (15-methyl-hexadecanoyl, iso-C17) + 0.15452 L-phenylalanine + 0.0030965 Protoheme + 0.18435 L-proline + Protein biosynthesis + 0.0030965 Putrescine + 0.0030965 Pyridoxal 5-phosphate + 0.0030965 Ubiquinone-8 + 0.0030965 Riboflavin + RNA transcription + 0.17946 L-serine + 0.0030965 Siroheme + 0.0030965 sulfate + 0.0030965 Spermidine + 0.0030965 5,6,7,8-Tetrahydrofolate + 0.0030965 Thiamine diphosphate + 0.21107 L-threonine + 0.047202 L-tryptophan + 0.12068 L-tyrosine + 0.025011 Undecaprenyl diphosphate + 0.090832 UTP + 0.35223 L-valine + 0.0030965 Zinc => 0.025011 Peptidoglycan polymer (n-1 subunits) + 40 ADP + 0.0030965 apoprotein + Produced biomass + 0.0030965 Cobinamide + 0.0030965 5,6-Dimethylbenzimidazole + 40 H+ + 39.9969 phosphate + 0.4846 Diphosphate | cytosol | - | - | -
flavin reductase (NAD) | H+ + NADH + Riboflavin => NAD+ + Reduced riboflavin | cytosol | 1.5.1.36, 1.5.1.41 | A1YK_RS09705 | -
frdo | Reduced ferredoxin + NADP+ => Oxidized ferredoxin + H+ + NADPH | cytosol | 1.18.1.2 | WP_001287010.1 or WP_000796330.1 or A1YK_RS22205 | -
hydrogen:ferredoxin oxidoreductase | Reduced ferredoxin => Oxidized ferredoxin + Hydrogen | cytosol | 1.12.7.2 | - | -
hydrogenase (ubiquinone-8: 2 protons), periplasmatic | Hydrogen [cytosol] + 2 H+ [cytosol] + Ubiquinone-8 [cytosol] => 2 H+ [periplasm] + Ubiquinol-8 [cytosol] | several | - | - | -
Hydrogenase (menaquinone8: 2 protons), periplasmatic | Hydrogen [cytosol] + 2 H+ [cytosol] + Menaquinone 8 [cytosol] => 2 H+ [periplasm] + Menaquinol 8 [cytosol] | several | - | - | -
Cytochrome oxidase, proton pump (Menaquinol), periplasmatic | 4 H+ [cytosol] + Menaquinol 8 [cytosol] + 0.5 O2 [cytosol] => H2O [cytosol] + 4 H+ [periplasm] + Menaquinone 8 [cytosol] | several | - | - | -
NADH dehydrogenase (menaquinone-8 & 0 protons) | H+ + Menaquinone 8 + NADH => Menaquinol 8 + NAD+ | cytosol | 1.6.5.3 | WP_000211045.1 or A1YK_RS06475 | -
cytochrome oxidase bd (menaquinol-8: 2 protons), periplasmatic | 2 H+ [cytosol] + Menaquinol 8 [cytosol] + 0.5 O2 [cytosol] => H2O [cytosol] + 2 H+ [periplasm] + Menaquinone 8 [cytosol] | several | - | - | -
Dimethyl sulfoxide reductase (Menaquinol 8) | Dimethyl sulfoxide + Menaquinol 8 => Dimethyl sulfide + H2O + Menaquinone 8 | cytosol | 1.8.5.3 | A1YK_RS07420 and A1YK_RS07425 and A1YK_RS07430 | -
Dimethyl sulfoxide reductase (Menaquinol), periplasmatic | Dimethyl sulfoxide [periplasm] + Menaquinol 8 [cytosol] => Dimethyl sulfide [periplasm] + H2O [periplasm] + Menaquinone 8 [cytosol] | several | - | - | -
Ammonia-forming cytochrome c nitrite reductase, periplasmic (Menaquinol), periplasmatic | 2 H+ [periplasm] + 3 Menaquinol 8 [cytosol] + Nitrite [periplasm] => 2 H2O [periplasm] + 3 Menaquinone 8 [cytosol] + Ammonium [periplasm] | several | - | - | -
Nitrate reductase (Menaquinol-8), periplasmatic | 2 H+ [cytosol] + Menaquinol 8 [cytosol] + Nitrate [cytosol] => H2O [cytosol] + 2 H+ [periplasm] + Menaquinone 8 [cytosol] + Nitrite [cytosol] | several | - | - | -
nitrite Reductase (NADH) | 5 H+ + 3 NADH + Nitrite => 2 H2O + 3 NAD+ + Ammonium | cytosol | 1.7.1.15 | 1182717.3.1167_50.peg | -
Nitrite reductase (NADP) | 5 H+ + 3 NADPH + Nitrite => 2 H2O + 3 NADP+ + Ammonium | cytosol | 1.7.1.4 | 1182717.3.1167_50.peg | -
Cytochrome c nitrite reductase | 6 Ferricytochrome c + 2 H2O + Ammonium <=> 6 Ferrocytochrome C + 8 H+ + Nitrite | cytosol | 1.7.2.2 | A1YK_RS22950 or A1YK_RS27160 | -
Respiratory nitrate reductase, periplasmic (Menaquinol), periplasmatic | Menaquinol 8 [cytosol] + Nitrate [periplasm] => H2O [periplasm] + Menaquinone 8 [cytosol] + Nitrite [periplasm] | several | - | - | -
Ammonia-forming cytochrome c nitrite reductase, periplasmic (Ubiquinol), periplasmatic | 2 H+ [periplasm] + Nitrite [periplasm] + 3 Ubiquinol-8 [cytosol] => 2 H2O [periplasm] + Ammonium [periplasm] + 3 Ubiquinone-8 [cytosol] | several | - | - | -
Trimethylamine N-oxide reductase (menaquinol 8) | H+ + Menaquinol 8 + Trimethylamine N-oxide => H2O + Menaquinone 8 + trimethylamine | cytosol | 1.6.6.9 | A1YK_RS07430 and A1YK_RS07420 and A1YK_RS07425 | -
Trimethylamine N-oxide reductase menaquinol 8 (extracellular) irreversible, periplasmatic | H+ [periplasm] + Menaquinol 8 [cytosol] + Trimethylamine N-oxide [periplasm] => H2O [periplasm] + Menaquinone 8 [cytosol] + trimethylamine [periplasm] | several | - | - | -
Trimethylamine N-oxide reductase demethylmenaquinol 8 (extracellular), periplasmatic | 2-Demethylmenaquinol 8 [cytosol] + H+ [periplasm] + Trimethylamine N-oxide [periplasm] <=> 2-Demethylmenaquinone 8 [cytosol] + H2O [periplasm] + trimethylamine [periplasm] | several | - | - | -
Hydrogenase (Demethylmenaquinone-8: 2 protons) | 2-Demethylmenaquinone 8 + Hydrogen => 2-Demethylmenaquinol 8 | cytosol | 1.12.99.6 | (A1YK_RS17535 or A1YK_RS07070) and (A1YK_RS07075 or A1YK_RS17550) | -
Dimethyl sulfoxide reductase (Demethylmenaquinol 8) | 2-Demethylmenaquinol 8 + Dimethyl sulfoxide => 2-Demethylmenaquinone 8 + Dimethyl sulfide + H2O | cytosol | 1.8.5.3 | A1YK_RS07430 and A1YK_RS07425 and A1YK_RS07420 | -
NADH dehydrogenase (demethylmenaquinone-8 & 0 protons) | 2-Demethylmenaquinone 8 + H+ + NADH => 2-Demethylmenaquinol 8 + NAD+ | cytosol | 1.6.5.3 | A1YK_RS06475 or WP_000211045.1 | -
Dimethyl sulfoxide reductase (2-demethylmenaquinone), periplasmatic | 2-Demethylmenaquinol 8 [cytosol] + Dimethyl sulfoxide [periplasm] => 2-Demethylmenaquinone 8 [cytosol] + Dimethyl sulfide [periplasm] + H2O [periplasm] | several | - | - | -
Trimethylamine N-oxide reductase (demethylmenaquinol 8) | 2-Demethylmenaquinol 8 + H+ + Trimethylamine N-oxide => 2-Demethylmenaquinone 8 + H2O + trimethylamine | cytosol | 1.6.6.9 | A1YK_RS07425 and A1YK_RS07420 and A1YK_RS07430 | -
NADH dehydrogenase (ubiquinone-8 ) | H+ + NADH + Ubiquinone-8 => NAD+ + Ubiquinol-8 | cytosol | 1.6.5.3 | A1YK_RS06475 or WP_000211045.1 | -
NADH dehydrogenase (ubiquinone-8 & 3.5 protons), periplasmatic | 4.5 H+ [cytosol] + NADH [cytosol] + Ubiquinone-8 [cytosol] => 3.5 H+ [periplasm] + NAD+ [cytosol] + Ubiquinol-8 [cytosol] | several | - | - | -
Nitrate reductase (Ubiquinol-8), periplasmatic | 2 H+ [cytosol] + Nitrate [cytosol] + Ubiquinol-8 [cytosol] => H2O [cytosol] + 2 H+ [periplasm] + Nitrite [cytosol] + Ubiquinone-8 [cytosol] | several | - | - | -
Respiratory nitrate reductase, periplasmic (Ubiquinol), periplasmatic | Nitrate [periplasm] + Ubiquinol-8 [cytosol] => H2O [periplasm] + Nitrite [periplasm] + Ubiquinone-8 [cytosol] | several | - | - | -
sn-glycerol 3-phosphate:quinone oxidoreductase | Glycerol 3-phosphate + Chinone <=> Dihydroxyacetone phosphate + Hydroquinone | cytosol | - | WP_000448129.1 | -

Genes: A1YK_RS07420, A1YK_RS07425, A1YK_RS07430, WP_000055959.1, A1YK_RS07225, A1YK_RS07880, A1YK_RS09705, WP_001287010.1, WP_000796330.1, A1YK_RS22205, A1YK_RS17535, A1YK_RS07070, A1YK_RS07075, A1YK_RS17550, WP_000211045.1, A1YK_RS06475, 1182717.3.1167_50.peg, A1YK_RS22950, A1YK_RS27160, WP_000448129.1